Pathway: Caprolactam degradation - Vreelandella venusta Y2
KEGG pathway hhh00930
Organism: Vreelandella venusta Y2 (Prokaryotes > Bacteria > other Gammaproteobacteria > Vreelandella)
Genes are placed on KEGG's reference pathway by orthology. The organism may not use every step.
Only part of this genome's gene assignments is listed here.
Class: Metabolism > Xenobiotics biodegradation and metabolism

Reactions:
* 5-Carboxy-2-pentenoyl-CoA => (3S)-3-Hydroxyadipyl-CoA. 5-Carboxy-2-pentenoyl-CoA + H2O <=> (3S)-3-Hydroxyadipyl-CoA (R06942, EC 4.2.1.17). Catalysed by 3-hydroxyacyl-CoA dehydrogenase / enoyl-CoA hydratase / 3-hydroxybutyryl-CoA epimerase / enoyl-CoA isomerase: CLM76_13115.
* (3S)-3-Hydroxyadipyl-CoA => 3-Oxoadipyl-CoA. (3S)-3-Hydroxyadipyl-CoA + NAD+ <=> 3-Oxoadipyl-CoA + NADH + H+ (R06941, EC 1.1.1.35). Catalysed by 3-hydroxyacyl-CoA dehydrogenase / enoyl-CoA hydratase / 3-hydroxybutyryl-CoA epimerase / enoyl-CoA isomerase: CLM76_13115.
